Parageobacillus_toebii_MAG_02_testmultiplegenomes (TheMEMOLab/SalmonMicrobialGenomeAtlas_SMGA): genome-scale metabolic model of Parageobacillus toebii
File Parageobacillus_toebii_MAG_02_testmultiplegenomes.mat in the GitHub repository TheMEMOLab/SalmonMicrobialGenomeAtlas_SMGA.
Created by DEMETER, Molecular Systems Physiology group

The model has 1171 reactions, 1094 metabolites and 878 genes. Metabolites by compartment: cytosol 1001, extracellular space 93.

Subsystems (reactions, genes):
- Glycerophospholipid metabolism: 134, 24
- Exchange/demand reaction: 100, 114
- Transport, extracellular: 98, 124
- Fatty acid synthesis: 88, 28
- Nucleotide interconversion: 58, 35
- Cell wall biosynthesis: 54, 36
- Valine, leucine, and isoleucine metabolism: 32, 35
- Glycolysis/gluconeogenesis: 31, 34
- Methionine and cysteine metabolism: 30, 33
- Lipopolysaccharide biosynthesis: 29, 0
- Vitamin B12 metabolism: 26, 21
- Arginine and proline metabolism: 23, 23
- Citric acid cycle: 22, 20
- Folate metabolism: 20, 21
- Pyrimidine synthesis: 20, 11
- Pyruvate metabolism: 18, 32
- Peptide metabolism: 18, 4
- Ubiquinone and other terpenoid-quinone biosynthesis: 17, 9
- Glycine, serine, alanine, and threonine metabolism: 17, 25
- NAD metabolism: 16, 13
- Pentose phosphate pathway: 16, 12
- Histidine metabolism: 15, 21
- Purine synthesis: 13, 14
- Terpenoid backbone biosynthesis: 13, 9
- Glyoxylate and dicarboxylate metabolism: 12, 12
- CoA synthesis: 11, 11
- Aminosugar metabolism: 11, 10
- Reactions with no subsystem: 11, 37
- Phenylalanine metabolism: 11, 11
- Tryptophan metabolism: 10, 15
- Lysine metabolism: 10, 9
- Thiamine metabolism: 10, 9
- Vitamin B2 metabolism: 10, 11
- Pyrimidine catabolism: 9, 7
- Tyrosine metabolism: 9, 10
- Fatty acid oxidation: 9, 10
- Glutamate metabolism: 9, 22
- Starch and sucrose metabolism: 9, 5
- Vitamin B6 metabolism: 8, 7
- Butanoate metabolism: 8, 17
- Alanine and aspartate metabolism: 8, 11
- Heme synthesis: 8, 9
- Purine catabolism: 8, 5
- Propanoate metabolism: 7, 18
- Urea cycle: 6, 12
- Biotin metabolism: 6, 6
- Nitrogen metabolism: 6, 6
- Glutathione metabolism: 5, 6
- Fructose and mannose metabolism: 5, 5
- Beta-alanine metabolism: 4, 5
- Nucleotide salvage pathway: 4, 5
- Cholesterol metabolism: 4, 3
- Plant polysaccharide degradation: 4, 2
- Unassigned: 4, 3
- Sulfur metabolism: 3, 9
- Inositol phosphate metabolism: 3, 1
- ROS detoxification: 3, 5
- Aminobenzoate degradation: 2, 4
- Pentose and glucuronate interconversions: 2, 3
- Nucleotide sugar metabolism: 2, 0
- Galactose metabolism: 2, 1
- Others: 1, 1
- Tetrahydrobiopterin metabolism: 1, 1
- Miscellaneous: 1, 0
- Geraniol degradation: 1, 1
- Squalene and cholesterol synthesis: 1, 1
- Oxidative phosphorylation: 1, 2
- Histone phosphorylation: 1, 3
- Lipoate metabolism: 1, 1
- Selenoamino acid metabolism: 1, 1
- CoA catabolism: 1, 1